glycogen biosynthesis I (from ADP-D-Glucose) in an organism or community that the file does not name
Subsystem of Mada106 (Talon-Jost/SynCom), a genome-scale metabolic model of an organism or community that the file does not name. It holds 8 reactions and 4 genes.

1. ATP:alpha-D-glucose-1-phosphate adenylyltransferase (rxn00695_c0), EC 2.7.7.27
   ATP + Glucose-1-phosphate <=> PPi + ADPglucose  (cytosol)
   Genes: gnl_DSMZ_unitig_0_quiver_consensus_1646928_1648208

2. alpha-D-Glucose 1-phosphate 1,6-phosphomutase (rxn00704_c0), EC 5.4.2.2, 2.7.5.1
   Glucose-1-phosphate <=> D-glucose-6-phosphate  (cytosol)
   Genes: gnl_DSMZ_unitig_0_quiver_consensus_2275765_2274350 or gnl_DSMZ_unitig_0_quiver_consensus_2343976_2345406

3. D-Ribose 1,5-phosphomutase (rxn00778_c0), EC 5.4.2.2, 2.7.5.1
   Ribose 1-phosphate <=> ribose-5-phosphate  (cytosol)
   Genes: gnl_DSMZ_unitig_0_quiver_consensus_2275765_2274350 or gnl_DSMZ_unitig_0_quiver_consensus_2343976_2345406

4. alpha-D-Hexose 1-phosphate 1,6-phosphomutase (rxn02379_c0), EC 5.4.2.2, 2.7.5.1
   alpha-D-Hexose 1-phosphate <=> alpha-D-Hexose 6-phosphate  (cytosol)
   Genes: gnl_DSMZ_unitig_0_quiver_consensus_2275765_2274350 or gnl_DSMZ_unitig_0_quiver_consensus_2343976_2345406

5. 1,4-alpha-glucan branching enzyme (glycogen -> bglycogen) (rxn08605_c0), EC 2.4.1.18
   branching glycogen => Glycogen  (cytosol)
   Genes: gnl_DSMZ_unitig_0_quiver_consensus_866180_864048

6. 1,4-alpha-glucan branching enzyme (rxn09399_c0), EC 2.4.1.18
   Amylose <=> Glycogen  (cytosol)
   Genes: gnl_DSMZ_unitig_0_quiver_consensus_866180_864048

7. alpha-D-glucose 1,6-phosphomutase (rxn12204_c0), EC 5.4.2.2, 2.7.5.1
   Glucose-1-phosphate <=> beta-D-Glucose 6-phosphate  (cytosol)
   Genes: gnl_DSMZ_unitig_0_quiver_consensus_2275765_2274350 or gnl_DSMZ_unitig_0_quiver_consensus_2343976_2345406

8. D-Ribose 1,5-phosphomutase (rxn15115_c0), EC 5.4.2.2, 2.7.5.1
   Ribose 1-phosphate <=> alpha-D-Ribose 5-phosphate  (cytosol)
   Genes: gnl_DSMZ_unitig_0_quiver_consensus_2275765_2274350 or gnl_DSMZ_unitig_0_quiver_consensus_2343976_2345406